Path2Models BMID000000142259: Atrazine degradation
Organism: Edwardsiella tarda C07-087
2 reactions and 1 gene.
The model assigns no subsystems; reactions are grouped by the KEGG pathway of their KEGG reaction, so a group may be only a fragment of its pathway. Arrows are two-way because the pipeline did not curate directions.

1. 4-(ethylamino)-2-hydroxy-6-(isopropylamino)-1,3,5-triazine ethylaminohydrolase, EC 3.5.99.3
   H2O + 4-amino-6-chloro-1,3,5-triazin-2-ol ⇌ 2 H(+) + ammelide + Cl(-)  (intracellular)
   Genes: ETAC_10265

2. 4-(Ethylamino)-2-hydroxy-6-(isopropylamino)-1,3,5-triazine ethylaminohydrolase, EC 3.5.99.3
   H(+) + 4-ethylamino-6-isopropylamino-1,3,5-triazin-2-ol + H2O ⇌ N-isopropylammelide + ethylamine  (intracellular)
   Genes: ETAC_10265